AGORA2 Bacillus atrophaeus C89: Purine synthesis
Organism: Bacillus atrophaeus C89
12 reactions and 16 genes.

- N6-(1,2-Dicarboxyethyl)-AMP ⇌ AMP + Fumarate in the cytosol. adenylsuccinate lyase (EC 4.3.2.2), encoded by (UY9_RS17035 or WP_003328473.1) or (WP_003328473.1 or UY9_RS17035).
- (S)-2-[5-Amino-1-(5-phospho-D-ribosyl)imidazole-4-carboxamido]succinate ⇌ 5-Amino-1-(5-Phospho-D-ribosyl)imidazole-4-carboxamide + Fumarate in the cytosol. adenylosuccinate lyase (EC 4.3.2.2), encoded by (UY9_RS17035 or WP_003328473.1) or (UY9_RS17035 or WP_003328473.1).
- 10-Formyltetrahydrofolate + 5-Amino-1-(5-Phospho-D-ribosyl)imidazole-4-carboxamide ⇌ 5-Formamido-1-(5-phospho-D-ribosyl)imidazole-4-carboxamide + 5,6,7,8-Tetrahydrofolate in the cytosol. Phosphoribosylaminoimidazolecarboxamide Formyltransferase (EC 2.1.2.3), encoded by 334727.3.3584_12.peg.
- H2O + IMP ⇌ 5-Formamido-1-(5-phospho-D-ribosyl)imidazole-4-carboxamide in the cytosol. IMP Cyclohydrolase (EC 2.1.2.3, 3.5.4.10), encoded by 334727.3.3584_12.peg.
- L-glutamine + H2O + 5-Phospho-alpha-D-ribose 1-diphosphate → L-glutamate + Diphosphate + 5-Phospho-beta-D-ribosylamine in the cytosol. Glutamine Phosphoribosyldiphosphate Amidotransferase (EC 2.4.2.14), encoded by 334727.3.3587.peg.
- ATP + Glycine + 5-Phospho-beta-D-ribosylamine → ADP + N1-(5-Phospho-D-ribosyl)glycinamide + H+ + phosphate in the cytosol. phosphoribosylglycinamide synthetase (EC 6.3.4.13), encoded by 334727.3.3583.peg.
- 10-Formyltetrahydrofolate + N1-(5-Phospho-D-ribosyl)glycinamide → N2-Formyl-N1-(5-phospho-D-ribosyl)glycinamide + H+ + 5,6,7,8-Tetrahydrofolate in the cytosol. phosphoribosylglycinamide formyltransferase, irreversible (EC 2.1.2.2), encoded by 334727.3.3013_4.peg or 334727.3.3585_3.peg.
- ATP + N2-Formyl-N1-(5-phospho-D-ribosyl)glycinamide + L-glutamine + H2O → ADP + 2-(Formamido)-N1-(5-phospho-D-ribosyl)acetamidine + L-glutamate + H+ + phosphate in the cytosol. Phosphoribosylformylglycinamidine Synthase (EC 6.3.5.3), encoded by 334727.3.3588_5.peg or 334727.3.3589_6.peg or 334727.3.3590_7.peg.
- ATP + 2-(Formamido)-N1-(5-phospho-D-ribosyl)acetamidine → ADP + 5-amino-1-(5-phospho-D-ribosyl)imidazole + 2 H+ + phosphate in the cytosol. phosphoribosylaminoimidazole synthase (EC 6.3.3.1), encoded by 334727.3.3586_8.peg.
- 5-amino-1-(5-phospho-D-ribosyl)imidazole + ATP + Bicarbonate → 5-amino-1-(5-phospho-D-ribosyl)imidazole-4-carboxylate + ADP + H+ + phosphate in the cytosol. Phosphoribosylaminoimidazole carboxylase (EC 4.1.1.21), encoded by 334727.3.3593_9.peg or 334727.3.3594_22.peg.
- 5-amino-1-(5-phospho-D-ribosyl)imidazole-4-carboxylate + L-aspartate + ATP → (S)-2-[5-Amino-1-(5-phospho-D-ribosyl)imidazole-4-carboxamido]succinate + ADP + H+ + phosphate in the cytosol. phosphoribosylaminoimidazolesuccinocarboxamide synthase (EC 6.3.2.6), encoded by 334727.3.3591_10.peg.
- ATP + Formate + N1-(5-Phospho-D-ribosyl)glycinamide → ADP + N2-Formyl-N1-(5-phospho-D-ribosyl)glycinamide + H+ + phosphate in the cytosol. GAR transformylase-T (EC 2.1.2.-), encoded by UY9_RS14225 or WP_003327931.1.

Genes: UY9_RS17035, WP_003328473.1, 334727.3.3584_12.peg, 334727.3.3593_9.peg, 334727.3.3594_22.peg, 334727.3.3013_4.peg, 334727.3.3585_3.peg, UY9_RS14225, WP_003327931.1, 334727.3.3587.peg, 334727.3.3583.peg, 334727.3.3586_8.peg, 334727.3.3591_10.peg, 334727.3.3588_5.peg, 334727.3.3589_6.peg, 334727.3.3590_7.peg